combined_model (LewisLabUCSD/celegans_reconciliation): ubiquinone-9 biosynthesis
Organism: an organism or community that the file does not name
17 reactions and 10 genes.

- 7 Isopentenyl diphosphate + Geranyl diphosphate => 7 Diphosphate + all-trans-nonaprenyl diphosphate in the cytosol. all-trans-nonaprenyl-diphosphate synthase                        [geranyl-diphosphate specific] (EC 2.5.1.-), encoded by coq-1. proteins: C24A11.9
- H+ + Nicotinamide adenine dinucleotide - reduced + 3-(4-Hydroxyphenyl)pyruvate => 3-(4-Hydroxyphenyl)lactate + Nicotinamide adenine dinucleotide in the cytosol. Hydroxyphenylpyruvate reductase (EC 1.1.1.237), no gene assigned.
- H+ + Nicotinamide adenine dinucleotide - reduced + 3-(4-Hydroxyphenyl)pyruvate => Nicotinamide adenine dinucleotide + 3-(4-Hydroxyphenyl)lactate in the mitochondrion. Hydroxyphenylpyruvate reductase (EC 1.1.1.237), no gene assigned.
- 3-(4-Hydroxyphenyl)lactate => H2O + trans-4-Hydroxycinnamate in the mitochondrion. 4 hydroxycinnamate formation (EC 4.2.1.-), no gene assigned.
- trans-4-Hydroxycinnamate + ATP + Coenzyme A => 4-Coumaroyl-CoA + Diphosphate + H+ + AMP in the mitochondrion. 4-coumarate--CoA ligase (EC 6.2.1.12), encoded by (acs-7) or (acs-10). proteins: C01G6.7, AH10.1
- 4-Coumaroyl-CoA + H2O + Coenzyme A + Nicotinamide adenine dinucleotide => H+ + Nicotinamide adenine dinucleotide - reduced + Acetyl-CoA + 4-hydroxybenoyl-CoA in the mitochondrion. RXN3O_1120_m, no gene assigned.
- H2O + 4-hydroxybenoyl-CoA => H+ + 4-Hydroxybenzoate + Coenzyme A in the mitochondrion. 4-hydroxybenzoyl-CoA thioesterase (EC 3.1.2.23), no gene assigned.
- 4-Hydroxybenzoate + all-trans-nonaprenyl diphosphate => Diphosphate + nonaprenyl-4-hydroxybenzoate in the mitochondrion. 4-hydroxybenzoate nonaprenyltransferase (EC 2.5.1.39), encoded by coq-2. PMID 14695939, 12709403. proteins: MONOMER909-2822
- 2 H+ + nonaprenyl-4-hydroxybenzoate + O2 => H2O + 3-nonaprenyl-4,5-dihydroxybenzoate in the mitochondrion. RXN_9278_m, no gene assigned.
- 3-nonaprenyl-4,5-dihydroxybenzoate + S-Adenosyl-L-methionine => H+ + 3-nonaprenyl-4-hydroxy-5-methoxybenzoate + S-Adenosyl-L-homocysteine in the mitochondrion. nonaprenyldihydroxybenzoate methyltransferase (EC 2.1.1.114), encoded by coq-3. PMID 14695939, 12709403. proteins: MONOMER909-1796
- H+ + 3-nonaprenyl-4-hydroxy-5-methoxybenzoate => CO2 + 2-nonaprenyl-6-methoxyphenol in the mitochondrion. RXN_9284_m, no gene assigned.
- 4 H+ + O2 + 2-nonaprenyl-6-methoxyphenol => H2O + 2-nonaprenyl-6-methoxy-1,4-benzoquinol in the mitochondrion. RXN_9241_m (EC 1.14.3.-), encoded by coq-6. PMID 14695939. proteins: K07B1.2
- 2-nonaprenyl-6-methoxy-1,4-benzoquinol + S-Adenosyl-L-methionine => H+ + 2-nonaprenyl-3-methyl-6-methoxy-1,4-benzoquinol + S-Adenosyl-L-homocysteine in the mitochondrion. RXN_9242_m (EC 2.1.1.-), encoded by coq-5. PMID 14695939. proteins: ZK652.9
- H+ + 2-nonaprenyl-3-methyl-6-methoxy-1,4-benzoquinol + O2 => H2O + 3-demethylubiquinol-9 in the mitochondrion. RXN_9243_m, encoded by clk-1. PMID 14695939, 12709403. proteins: ZC395.2
- 3-demethylubiquinol-9 + S-Adenosyl-L-methionine => 4 H+ + S-Adenosyl-L-homocysteine + Ubiquinone-9 in the mitochondrion. RXN909_21_m (EC 2.1.1.114), no gene assigned.
- 3-demethylubiquinol-9 + S-Adenosyl-L-methionine => 2 H+ + ubiquinol-9 + S-Adenosyl-L-homocysteine in the mitochondrion. 3-Demethylubiquinone-9 3-O-methyltransferase (EC 2.1.1.64), no gene assigned.
- trans-4-Hydroxycinnamate + ATP + Coenzyme A => 4-Coumaroyl-CoA + Diphosphate + H+ + AMP in the cytosol. 4-coumarate--CoA ligase (EC 6.2.1.12), encoded by (acs-6) or (acs-14). proteins: ZK1127.2, F11A3.1